Phosphonate and phosphinate metabolism in Paludibacter propionicigenes (strain DSM 17365 / JCM 13257 / WB4)
Subsystem of Path2Models BMID000000140296, a genome-scale metabolic model of Paludibacter propionicigenes (strain DSM 17365 / JCM 13257 / WB4). It holds 4 reactions and 6 genes.
The model assigns no subsystems; reactions are grouped by the KEGG pathway of their KEGG reaction, so a group may be only a fragment of its pathway. Arrows are two-way because the pipeline did not curate directions.

- H2O + hydrogen phosphonatoacetate(2-) <-> H(+) + acetate + phosphate in the intracellular. Phosphonoacetate phosphonohydrolase (EC 3.11.1.2), encoded by Palpr_0689.
- H(+) + CoA + N-acetyl demethylphosphinothricin <-> acetyl-CoA(4-) + demethyl-phosphinothricin in the intracellular. acetyl-CoA:demethylphosphinothricin N-acetyltransferase (EC 2.3.1.-), encoded by Palpr_0908 or Palpr_1710.
- (2-aminoethyl)phosphonic acid zwitterion + pyruvate <-> L-alanine zwitterion + phosphonoacetaldehyde in the intracellular. (2-Aminoethyl)phosphonate:pyruvate aminotransferase (EC 2.6.1.37), encoded by Palpr_0229 or MetaCyc_GHIQ_239_MONOMER.
- kegg_C20440 + H2O <-> alpha-D-ribose 1,5-bisphosphate in the intracellular. alpha-D-Ribose-1,2-cyclic-phosphate-5-phosphate + H2O <=> D-Ribose 1,5-bisphosphate (EC 3.1.4.55), encoded by Palpr_0124.